lane122s000542_bin.1.s (franciscozorrilla/soil_auxo): Starch and sucrose metabolism
Organism: an organism or community that the file does not name
3 reactions and 3 genes.
The model file names no subsystems; reactions are grouped by the subsystem or pathway that their identifiers have in BiGG, VMH, KEGG or MetaCyc, so a group may be only a fragment of its pathway.

- Cellobiose + H2O ⇌ 2 D-Glucose in the cytosol. Beta-glucosidase (EC 3.2.1.21, 3.2.1.74), encoded by NODE_3_length_309738_cov_197_104995_96 or NODE_4_length_302355_cov_185_326345_203.
- ATP + Cellobiose + H2O → ADP + D-Glucose 6-phosphate + D-Glucose + H+ in the cytosol. Beta-glucoside kinase, encoded by NODE_13_length_95613_cov_165_162986_64.
- H2O + Alpha,alpha'-Trehalose 6-phosphate ⇌ D-Fructose + D-Glucose 6-phosphate in the cytosol. Beta-fructofuranosidase, no gene assigned.

Genes: NODE_3_length_309738_cov_197_104995_96, NODE_4_length_302355_cov_185_326345_203, NODE_13_length_95613_cov_165_162986_64